1121360.3 (emmamglass/ProbioticsAndWomensHealth): Glutathione metabolism
Organism: Corynebacterium freiburgense DSM 45254
6 reactions and 9 genes.
The model file names no subsystems; reactions are grouped by the subsystem or pathway that their identifiers have in BiGG, VMH, KEGG or MetaCyc, so a group may be only a fragment of its pathway.
The model names genes by KEGG entries, such as cxe:FOB82_03705. These are probably homologs, not this organism's own genes.

reaction | equation | compartment | EC | gene rule | PMID
rxn33349_c: GLUTATHIONE PEROXIDASE 6 | H2O2 + 2 GSH => 2 H2O + Oxidized glutathione | cytosol | 1.11.1.9 | cxe:FOB82_03705 | -
rxn31689_c: Cytosol Aminopeptidase | R-S-Cysteinylglycine + H2O <=> R-S-Alanine + Glycine | cytosol | 3.4.11.1, 3.4.11.2, 3.4.11.23 | nur:ATY38_14835 or mym:A176_006362 or cuj:CUL131002_1546 or cei:CEPID_09810 | -
rxn32991_c: L-cysteinylglycine dipeptidase | Cys-Gly + H2O <=> Glycine + L-Cysteine | cytosol | 3.4.11.1, 3.4.11.2, 3.4.11.23 | nur:ATY38_14835 or mym:A176_006362 or cuj:CUL131002_1546 or cei:CEPID_09810 | -
rxn27893_c: Gamma-Glutamylcysteine Synthetase | ATP + L-Glutamate + L-Cysteine => gamma-Glutamylcysteine + ADP + Phosphate + H+ | cytosol | 6.3.2.2 | rop:ROP_41610 or cted:CTEST_11835 | -
rxn12049_c: S-adenosylmethioninamine:cadaverine 3-aminopropyltransferase | Cadaverine + S-Adenosylmethioninamine <=> Aminopropylcadaverine + H+ + 5-Methylthioadenosine | cytosol | 2.5.1.16 | chn:A605_12320 | -
rxn33806_c: Isocitrate Dehydrogenase (Nadp+) | NADP + Isocitrate => NADPH + CO2 + 2-Oxoglutarate | cytosol | 1.1.1.42 | cmv:CMUST_03240 | -